# Cardiolipin Biosynthesis CL(18:1(9Z)/20:2(11Z,14Z)/20:4(5Z,8Z,11Z,14Z)/18:0) (SMP0215270, PW216963)

Organism: Homo sapiens
Category: Metabolite Pathway / Metabolic

## Summary
Cardiolipin (CL) is an important component of the inner mitochondrial membrane where it constitutes about 20% of the total lipid composition. It is essential for the optimal function of numerous enzymes that are involved in mitochondrial energy metabolism (Wikipedia). Cardiolipin biosynthesis occurs mainly in the mitochondria, but there also exists an alternative synthesis route for CDP-diacylglycerol that takes place in the endoplasmic reticulum. This second route may supplement this pathway. All membrane-localized enzymes are coloured dark green in the image. First, dihydroxyacetone phosphate (or glycerone phosphate) from glycolysis is used by the cytosolic enzyme glycerol-3-phosphate dehydrogenase [NAD(+)] to synthesize sn-glycerol 3-phosphate. Second, the mitochondrial outer membrane enzyme glycerol-3-phosphate acyltransferase esterifies an acyl-group to the sn-1 position of sn-glycerol 3-phosphate to form 1-acyl-sn-glycerol 3-phosphate (lysophosphatidic acid or LPA). Third, the enzyme 1-acyl-sn-glycerol-3-phosphate acyltransferase converts LPA into phosphatidic acid (PA or 1,2-diacyl-sn-glycerol 3-phosphate) by esterifying an acyl-group to the sn-2 position of the glycerol backbone. PA is then transferred to the inner mitochondrial membrane to continue cardiolipin synthesis. Fourth, magnesium-dependent phosphatidate cytidylyltransferase catalyzes the conversion of PA into CDP-diacylglycerol. Fifth, CDP-diacylglycerol--glycerol-3-phosphate 3-phosphatidyltransferase synthesizes phosphatidylglycerophosphate (PGP). Sixth, phosphatidylglycerophosphatase and protein-tyrosine phosphatase dephosphorylates PGP to form phosphatidylglycerol (PG). Last, cardiolipin synthase catalyzes the synthesis of cardiolipin by transferring a phosphatidyl group from a second CDP-diacylglycerol to PG. It requires a divalent metal cation cofactor.

## Reactions among these elements
1. Dihydroxyacetone phosphate + NADH => Glycerol 3-phosphate + NAD; catalyst: Glycerol-3-phosphate dehydrogenase [NAD(+)], cytoplasmic (GPD1)
2. Oleoyl-CoA + Glycerol 3-phosphate => Coenzyme A + LysoPA(18:1(9Z)/0:0); catalyst: Glycerol-3-phosphate acyltransferase (GPAM), glycerol-3-phosphate acyltransferase
3. LysoPA(18:1(9Z)/0:0) + Eicosadienoyl-CoA => Coenzyme A + PA(18:1(9Z)/20:2(11Z,14Z)); catalyst: 1-Acyl-sn-glycerol-3-phosphate acyltransferase epsilon

## Proteins
Glycerol-3-phosphate dehydrogenase [NAD(+)], cytoplasmic (GPD1, P21695); 1-Acyl-sn-glycerol-3-phosphate acyltransferase epsilon (AGPAT5, Q9NUQ2); Phosphatidate cytidylyltransferase 2 (CDS2, O95674); CDP-diacylglycerol--glycerol-3-phosphate 3-phosphatidyltransferase, mitochondrial (PGS1, Q32NB8); Phosphatidylglycerophosphatase and protein-tyrosine phosphatase 1 (PTPMT1, Q8WUK0); Cardiolipin synthase (CRLS1, Q9UJA2); Glycerol-3-phosphate acyltransferase

## Genes in the diagram
GPAM

## Metabolites
CDP-DG(20:4(5Z,8Z,11Z,14Z)/18:0); Coenzyme A; Cytidine monophosphate; Cytidine triphosphate; Dihydroxyacetone phosphate; Eicosadienoyl-CoA; Glycerol 3-phosphate; Hydrogen Ion; LysoPA(18:1(9Z)/0:0); NAD; NADH; Oleoyl-CoA; PA(18:1(9Z)/20:2(11Z,14Z)); PG(16:0/16:0); Phosphate; Pyrophosphate; Water

## References
PMID 16678169, PMID 21173190, PMID 22409430, PMID 18238778, PMID 16460752, PMID 24549054, PMID 7772607, PMID 14702039, PMID 17974005